Glycerophospholipid metabolism in Escherichia coli AA86 (part 1 of 2)
Subsystem of AGORA2 Escherichia coli AA86, a genome-scale metabolic model of Escherichia coli AA86, version 2.01. It holds 204 reactions and 76 genes.

1. 2-Acyl-1-(1-alkenyl)-sn-glycero-3-phosphate hydrolase (AAGPH)
   2-Acyl-1-(1-Alkenyl)-Sn-Glycero-3-Phosphate + H2O ⇌ 1-Alkenyl-2-acylglycerol + 2 H+ + phosphate  (cytosol)
   Genes: WP_001385386.1

2. CDPcholine:1-alkenyl-2-acylglycerol cholinephosphotransferase (AAGCPT)
   1-Alkenyl-2-acylglycerol + CDPcholine ⇌ Choline plasmalogen + CMP + H+  (cytosol)
   Genes: WP_001296197.1

3. Acetyl-CoA:1-alkyl-sn-glycero-3-phosphate 2-O-acetyltransferase (AGPAT)
   1-alkyl-sn-glycerol 3-phosphate(1-) + Acetyl-CoA + H+ ⇌ 2-Acetyl-1-alkyl-sn-glycero-3-phosphate + CoA  (cytosol)
   Genes: WP_000989434.1 or ECAA86_RS13140

4. 14-methyl-hexa-decanoyl-ACP[acyl-carrier-protein] transferase (AIHPDCOATA), EC 2.3.1.180
   14-methyl-hexa-decanoyl-ACP + CoA ⇌ acyl carrier protein + fa12coa,Anteiso-C17:0 CoA Anteisoheptadecanoyl-CoA  (cytosol)
   Genes: ECAA86_RS16070

5. 2-methylbutanoyl-CoA[acyl-carrier-protein] transferase (2MBCOATA), EC 2.3.1.180
   2-methylbutanoyl-CoA(4-) + acyl carrier protein ⇌ 2-methylbutanoyl-ACP,2-methylbutyryl-ACP + CoA  (cytosol)
   Genes: ECAA86_RS16070

6. 12-methyl-tetra-decanoyl-ACP[acyl-carrier-protein] transferase (AIPDCOATA), EC 2.3.1.180
   12-methyl-tetra-decanoyl-ACP + CoA ⇌ acyl carrier protein + fa4coa,Anteiso-C15:0 CoA Anteisopentadecanoyl-CoA  (cytosol)
   Genes: ECAA86_RS16070

7. 2-methylpropionyl-CoA[acyl-carrier-protein] transferase (IBCOATA), EC 2.3.1.180
   acyl carrier protein + isobutyryl-CoA(4-) ⇌ 2-methylpropionyl-ACP,isobutyryl-ACP + CoA  (cytosol)
   Genes: ECAA86_RS16070

8. 14-methyl-pentadecanoyl-ACP[acyl-carrier-protein] transferase (IHDCOATA), EC 2.3.1.180
   14-methyl-pentadecanoyl-ACP + CoA ⇌ acyl carrier protein + fa6coa,Iso-C16:0 CoA Isohexadecanoyl-CoA  (cytosol)
   Genes: ECAA86_RS16070

9. 15-methyl-hexa-decanoyl-ACP[acyl-carrier-protein] transferase (IHPDCOATA), EC 2.3.1.180
   15-methyl-hexa-decanoyl-ACP + CoA ⇌ acyl carrier protein + fa11coa, Iso-C17:0 CoA Isoheptadecanoyl-CoA  (cytosol)
   Genes: ECAA86_RS16070

10. 13-methyl-tetra-decanoyl-ACP[acyl-carrier-protein] transferase (IPDCOATA), EC 2.3.1.180
   13-methyl-tetra-decanoyl-ACP + CoA ⇌ acyl carrier protein + fa3coa,Iso-C15:0 CoA Isopentadecanoyl-CoA  (cytosol)
   Genes: ECAA86_RS16070

11. 12-methyl-tridecanoyl-ACP[acyl-carrier-protein] transferase (ITDCOATA), EC 2.3.1.180
   12-methyl-tridecanoyl-ACP + CoA ⇌ acyl carrier protein + fa1coa,Iso-C14:0 CoA Isotetradecanoyl-CoA  (cytosol)
   Genes: ECAA86_RS16070

12. 3-methylbutanoyl-CoA[acyl-carrier-protein] transferase (IVCOATA), EC 2.3.1.180
   acyl carrier protein + Isovaleryl-CoA ⇌ 3-methylbutanoyl-ACP,isovaleryl-ACP + CoA  (cytosol)
   Genes: ECAA86_RS16070

13. hexadecanoyl-ACP[acyl-carrier-protein] transferase (PMTCOATA), EC 2.3.1.180
   CoA + Palmitoyl-ACP (n-C16:0ACP) ⇌ acyl carrier protein + Palmitoyl-CoA (n-C16:0CoA)  (cytosol)
   Genes: ECAA86_RS16070

14. stearyl-ACP[acyl-carrier-protein] transferase (STCOATA), EC 2.3.1.180
   CoA + Octadecanoyl-ACP (n-C18:0ACP) ⇌ acyl carrier protein + Stearoyl-CoA (n-C18:0CoA)  (cytosol)
   Genes: ECAA86_RS16070

15. tetradecanoyl-ACP[acyl-carrier-protein] transferase (TDCOATA), EC 2.3.1.180
   CoA + Myristoyl-ACP (n-C14:0ACP) ⇌ acyl carrier protein + Tetradecanoyl-CoA (n-C14:0CoA)  (cytosol)
   Genes: ECAA86_RS16070

16. myristoyl-1-acylglycerol-3-phosphate O-acyltransferase (ACOAAGPAT140), EC 2.3.1.51
   1-tetradecanoyl-sn-glycerol 3-phosphate + Tetradecanoyl-CoA (n-C14:0CoA) → CoA + 1,2-ditetradecanoyl-sn-glycerol 3-phosphate  (cytosol)
   Genes: WP_000965712.1 or ECAA86_RS07115

17. CDP-diacylglycerol synthetase (n-C14:0) (DASYN140), EC 2.7.7.41
   CTP + H+ + 1,2-ditetradecanoyl-sn-glycerol 3-phosphate → CDP-1,2-ditetradecanoylglycerol + Diphosphate  (cytosol)
   Genes: ECAA86_RS20215 or WP_000922438.1

18. CDP-Diacylglycerol pyrophostatase (n-C14:0) (CDAPPA140), EC 3.6.1.26
   CDP-1,2-ditetradecanoylglycerol + H2O → CMP + 2 H+ + 1,2-ditetradecanoyl-sn-glycerol 3-phosphate  (cytosol)
   Genes: ECAA86_RS02540 or WP_001296622.1

19. Phosphatidylglycerol synthase (n-C14:0) (PGSA140), EC 2.7.8.5
   CDP-1,2-ditetradecanoylglycerol + Glycerol 3-phosphate → CMP + H+ + Phosphatidylglycerophosphate (ditetradecanoyl, n-C14:0)  (cytosol)
   Genes: ECAA86_RS12340 or WP_001160188.1

20. phosphatidylglycerol phosphate phosphatase (n-C14:0) (PGPP140), EC 3.1.3.27
   H2O + Phosphatidylglycerophosphate (ditetradecanoyl, n-C14:0) → Phosphatidylglycerol (ditetradecanoyl, n-C14:0) + phosphate  (cytosol)
   Genes: (ECAA86_RS19310 or WP_000154050.1) or (ECAA86_RS14995 or WP_001256547.1)

21. myristoyl-cardiolipin synthase (CLPNS140), EC 2.7.8.-
   2 Phosphatidylglycerol (ditetradecanoyl, n-C14:0) ⇌ cardiolipin (tetratetradecanoyl, n-C14:0) + Glycerol  (cytosol)
   Genes: ECAA86_RS15120 or ECAA86_RS0122020

22. palmitoyl-cardiolipin synthase (CLPNS160), EC 2.7.8.-
   2 Phosphatidylglycerol (dihexadecanoyl, n-C16:0) ⇌ cardiolipin (tetrahexadecanoyl, n-C16:0) + Glycerol  (cytosol)
   Genes: ECAA86_RS0122020 or ECAA86_RS15120

23. stearoyl-cardiolipin synthase (CLPNS180), EC 2.7.8.-
   2 Phosphatidylglycerol (dioctadecanoyl, n-C18:0) ⇌ cardiolipin (tetraoctadecanoyl, n-C18:0) + Glycerol  (cytosol)
   Genes: ECAA86_RS15120 or ECAA86_RS0122020

24. anteisopentadecanoyl-cardiolipin synthase (CLPNSAI15), EC 2.7.8.-
   2 Phosphatidylglycerol (12-methyl-tetradecanoyl, anteiso-C15) ⇌ cardiolipin (12-methyl-tetradecanoyl, anteiso-C15) + Glycerol  (cytosol)
   Genes: ECAA86_RS0122020 or ECAA86_RS15120

25. anteisoheptadecanoyl-cardiolipin synthase (CLPNSAI17), EC 2.7.8.-
   2 Phosphatidylglycerol (14-methyl-hexadecanoyl, anteiso-C17) ⇌ cardiolipin (14-methyl-hexadecanoyl, anteiso-C17) + Glycerol  (cytosol)
   Genes: ECAA86_RS0122020 or ECAA86_RS15120

26. isotetradecanoyl-cardiolipin synthase (CLPNSI14), EC 2.7.8.-
   2 Phosphatidylglycerol (12-methyltridecanoyl, iso-C14) ⇌ cardiolipin (12-methyl-tridecanoyl, iso-C14) + Glycerol  (cytosol)
   Genes: ECAA86_RS15120 or ECAA86_RS0122020

27. isopentadecanoyl-cardiolipin synthase (CLPNSI15), EC 2.7.8.-
   2 Phosphatidylglycerol (13-methyltetradecanoyl, iso-C15) ⇌ cardiolipin (13-methyl-tetradecanoyl, iso-C15) + Glycerol  (cytosol)
   Genes: ECAA86_RS0122020 or ECAA86_RS15120

28. isohexadecanoyl-cardiolipin synthase (CLPNSI16), EC 2.7.8.-
   2 Phosphatidylglycerol (14-methylpentadecanoyl, iso-C16) ⇌ cardiolipin (14-methyl-pentadecanoyl, iso-C16) + Glycerol  (cytosol)
   Genes: ECAA86_RS0122020 or ECAA86_RS15120

29. isoheptadecanoyl-cardiolipin synthase (CLPNSI17), EC 2.7.8.-
   2 Phosphatidylglycerol (15-methyl-hexadecanoyl, iso-C17) ⇌ cardiolipin (15-methyl-hexadecanoyl, iso-C17) + Glycerol  (cytosol)
   Genes: ECAA86_RS0122020 or ECAA86_RS15120

30. Glycerol dehydrogenase (GLYCDx), EC 1.1.1.6
   Glycerol + NAD+ → glycerone + H+ + NADH  (cytosol)
   Genes: (WP_000374004.1 or WP_000357814.1 or ECAA86_RS21440 or ECAA86_RS02400 or ECAA86_RS18610) or (WP_000374004.1 or WP_000357814.1 or ECAA86_RS21440 or ECAA86_RS02400 or ECAA86_RS18610)

31. Glycerol Kinase (GLYK), EC 2.7.1.30
   ATP + Glycerol → ADP + Glycerol 3-phosphate + H+  (cytosol)
   Genes: ECAA86_RS02500 or WP_000136802.1

32. glycerol-3-phosphate acyltransferase (C12:0) (G3PAT120), EC 2.3.1.15
   Dodecanoyl-ACP (n-C12:0ACP) + Glycerol 3-phosphate → 1-acyl-sn-glycerol 3-phosphate(2-) + acyl carrier protein  (cytosol)
   Genes: (ECAA86_RS01910 or WP_001272796.1) or (ECAA86_RS16080 and ECAA86_RS06900)

33. 1-tetradecanoyl-sn-glycerol 3-phosphate O-acyltransferase (n-C12:0) (AGPAT120), EC 2.3.1.51
   1-acyl-sn-glycerol 3-phosphate(2-) + Dodecanoyl-ACP (n-C12:0ACP) → acyl carrier protein + 1,2-didodecanoyl-sn-glycerol 3-phosphate  (cytosol)
   Genes: ECAA86_RS07115 or WP_000965712.1

34. CDP-diacylglycerol synthetase (n-C12:0) (DASYN120), EC 2.7.7.41
   CTP + H+ + 1,2-didodecanoyl-sn-glycerol 3-phosphate → CDP-1,2-didodecanoylglycerol + Diphosphate  (cytosol)
   Genes: ECAA86_RS20215 or WP_000922438.1

35. CDP-Diacylglycerol pyrophostatase (n-C12:0) (CDAPPA120), EC 3.6.1.26
   CDP-1,2-didodecanoylglycerol + H2O → CMP + 2 H+ + 1,2-didodecanoyl-sn-glycerol 3-phosphate  (cytosol)
   Genes: ECAA86_RS02540 or WP_001296622.1

36. Phosphatidylglycerol synthase (n-C12:0) (PGSA120), EC 2.7.8.5
   CDP-1,2-didodecanoylglycerol + Glycerol 3-phosphate → CMP + H+ + Phosphatidylglycerophosphate (didodecanoyl, n-C12:0)  (cytosol)
   Genes: ECAA86_RS12340 or WP_001160188.1

37. phosphatidylglycerol phosphate phosphatase (n-C14:0) (PGPP120), EC 3.1.3.27
   H2O + Phosphatidylglycerophosphate (didodecanoyl, n-C12:0) → Phosphatidylglycerol (didodecanoyl, n-C12:0) + phosphate  (cytosol)
   Genes: (ECAA86_RS19310 or WP_000154050.1) or (ECAA86_RS14995 or WP_001256547.1)

38. Phosphatidylserine syntase (n-C12:0) (PSSA120), EC 2.7.8.8
   CDP-1,2-didodecanoylglycerol + L-serine → CMP + H+ + phosphatidylserine (didodecanoyl, n-C12:0)  (cytosol)
   Genes: ECAA86_RS09340

39. Phosphatidylserine decarboxylase (n-C12:0) (PSD120), EC 4.1.1.65
   H+ + phosphatidylserine (didodecanoyl, n-C12:0) → CO2 + phosphatidylethanolamine (didodecanoyl, n-C12:0)  (cytosol)
   Genes: ECAA86_RS01245

40. Lysophospholipase L1 (2-acylglycerophosphotidate, n-C12:0) (LPLIPAL1A120), EC 3.1.1.5
   1-acyl-sn-glycerol 3-phosphate(2-) + H2O → laurate + Glycerol 3-phosphate + H+  (cytosol)
   Genes: ECAA86_RS03075 or WP_000487669.1

41. glycerol-3-phosphate acyltransferase (C14:0) (G3PAT140), EC 2.3.1.15
   Glycerol 3-phosphate + Myristoyl-ACP (n-C14:0ACP) → 1-tetradecanoyl-sn-glycerol 3-phosphate + acyl carrier protein  (cytosol)
   Genes: (ECAA86_RS01910 or WP_001272796.1) or (ECAA86_RS16080 and ECAA86_RS06900)

42. 1-tetradecanoyl-sn-glycerol 3-phosphate O-acyltransferase (n-C14:0) (AGPAT140), EC 2.3.1.51
   1-tetradecanoyl-sn-glycerol 3-phosphate + Myristoyl-ACP (n-C14:0ACP) → acyl carrier protein + 1,2-ditetradecanoyl-sn-glycerol 3-phosphate  (cytosol)
   Genes: WP_000965712.1 or ECAA86_RS07115

43. Lysophospholipase L1 (2-acylglycerophosphotidate, n-C14:0) (LPLIPAL1A140), EC 3.1.1.5
   1-tetradecanoyl-sn-glycerol 3-phosphate + H2O → Glycerol 3-phosphate + H+ + tetradecanoate (n-C14:0)  (cytosol)
   Genes: WP_000487669.1 or ECAA86_RS03075

44. glycerol-3-phosphate acyltransferase (C14:1) (G3PAT141), EC 2.3.1.15
   Glycerol 3-phosphate + cis-tetradec-7-enoyl-[acyl-carrier protein] (n-C14:1) → 1-tetradec-7-enoyl-sn-glycerol 3-phosphate + acyl carrier protein  (cytosol)
   Genes: (ECAA86_RS01910 or WP_001272796.1) or (ECAA86_RS06900 and ECAA86_RS16080)

45. 1-tetradec-7-enoyl-sn-glycerol 3-phosphate O-acyltransferase (n-C14:1) (AGPAT141), EC 2.3.1.51
   1-tetradec-7-enoyl-sn-glycerol 3-phosphate + cis-tetradec-7-enoyl-[acyl-carrier protein] (n-C14:1) → acyl carrier protein + 1,2-ditetradec-7-enoyl-sn-glycerol 3-phosphate  (cytosol)
   Genes: WP_000965712.1 or ECAA86_RS07115

46. CDP-diacylglycerol synthetase (n-C14:1) (DASYN141), EC 2.7.7.41
   CTP + H+ + 1,2-ditetradec-7-enoyl-sn-glycerol 3-phosphate → CDP-1,2-ditetradec-7-enoylglycerol + Diphosphate  (cytosol)
   Genes: WP_000922438.1 or ECAA86_RS20215

47. CDP-Diacylglycerol pyrophostatase (n-C14:1) (CDAPPA141), EC 3.6.1.26
   CDP-1,2-ditetradec-7-enoylglycerol + H2O → CMP + 2 H+ + 1,2-ditetradec-7-enoyl-sn-glycerol 3-phosphate  (cytosol)
   Genes: ECAA86_RS02540 or WP_001296622.1

48. Phosphatidylglycerol synthase (n-C14:1) (PGSA141), EC 2.7.8.5
   CDP-1,2-ditetradec-7-enoylglycerol + Glycerol 3-phosphate → CMP + H+ + Phosphatidylglycerophosphate (ditetradec-7-enoyl, n-C14:1)  (cytosol)
   Genes: ECAA86_RS12340 or WP_001160188.1

49. phosphatidylglycerol phosphate phosphatase (n-C14:1) (PGPP141), EC 3.1.3.27
   H2O + Phosphatidylglycerophosphate (ditetradec-7-enoyl, n-C14:1) → Phosphatidylglycerol (ditetradec-7-enoyl, n-C14:1) + phosphate  (cytosol)
   Genes: (WP_000154050.1 or ECAA86_RS19310) or (ECAA86_RS14995 or WP_001256547.1)

50. Phosphatidylserine syntase (n-C14:1) (PSSA141), EC 2.7.8.8
   CDP-1,2-ditetradec-7-enoylglycerol + L-serine → CMP + H+ + phosphatidylserine (ditetradec-7-enoyl, n-C14:1)  (cytosol)
   Genes: ECAA86_RS09340

51. Phosphatidylserine decarboxylase (n-C14:1) (PSD141), EC 4.1.1.65
   H+ + phosphatidylserine (ditetradec-7-enoyl, n-C14:1) → CO2 + phosphatidylethanolamine (ditetradec-7-enoyl, n-C14:1)  (cytosol)
   Genes: ECAA86_RS01245

52. Lysophospholipase L1 (2-acylglycerophosphotidate, n-C14:1) (LPLIPAL1A141), EC 3.1.1.5
   1-tetradec-7-enoyl-sn-glycerol 3-phosphate + H2O → Glycerol 3-phosphate + H+ + tetradecenoate (n-C14:1)  (cytosol)
   Genes: WP_000487669.1 or ECAA86_RS03075

53. glycerol-3-phosphate acyltransferase (C16:0) (G3PAT160), EC 2.3.1.15
   Glycerol 3-phosphate + Palmitoyl-ACP (n-C16:0ACP) → 1-hexadecanoyl-sn-glycerol 3-phosphate + acyl carrier protein  (cytosol)
   Genes: (WP_001272796.1 or ECAA86_RS01910) or (ECAA86_RS16080 and ECAA86_RS06900)

54. palmitoyl-1-acylglycerol-3-phosphate O-acyltransferase (ACOAAGPAT160), EC 2.3.1.51
   1-hexadecanoyl-sn-glycerol 3-phosphate + Palmitoyl-CoA (n-C16:0CoA) → CoA + 1,2-dihexadecanoyl-sn-glycerol 3-phosphate  (cytosol)
   Genes: ECAA86_RS07115 or WP_000965712.1

55. CDP-diacylglycerol synthetase (n-C16:0) (DASYN160), EC 2.7.7.41
   CTP + H+ + 1,2-dihexadecanoyl-sn-glycerol 3-phosphate → CDP-1,2-dihexadecanoylglycerol + Diphosphate  (cytosol)
   Genes: ECAA86_RS20215 or WP_000922438.1

56. CDP-Diacylglycerol pyrophostatase (n-C16:0) (CDAPPA160), EC 3.6.1.26
   CDP-1,2-dihexadecanoylglycerol + H2O → CMP + 2 H+ + 1,2-dihexadecanoyl-sn-glycerol 3-phosphate  (cytosol)
   Genes: WP_001296622.1 or ECAA86_RS02540

57. Phosphatidylglycerol synthase (n-C16:0) (PGSA160), EC 2.7.8.5
   CDP-1,2-dihexadecanoylglycerol + Glycerol 3-phosphate → CMP + H+ + Phosphatidylglycerophosphate (dihexadecanoyl, n-C16:0)  (cytosol)
   Genes: WP_001160188.1 or ECAA86_RS12340

58. phosphatidylglycerol phosphate phosphatase (n-C16:0) (PGPP160), EC 3.1.3.27
   H2O + Phosphatidylglycerophosphate (dihexadecanoyl, n-C16:0) → Phosphatidylglycerol (dihexadecanoyl, n-C16:0) + phosphate  (cytosol)
   Genes: (ECAA86_RS19310 or WP_000154050.1) or (ECAA86_RS14995 or WP_001256547.1)

59. Phosphatidylserine syntase (n-C16:0) (PSSA160), EC 2.7.8.8
   CDP-1,2-dihexadecanoylglycerol + L-serine → CMP + H+ + phosphatidylserine (dihexadecanoyl, n-C16:0)  (cytosol)
   Genes: ECAA86_RS09340

60. Phosphatidylserine decarboxylase (n-C16:0) (PSD160), EC 4.1.1.65
   H+ + phosphatidylserine (dihexadecanoyl, n-C16:0) → CO2 + phosphatidylethanolamine (dihexadecanoyl, n-C16:0)  (cytosol)
   Genes: ECAA86_RS01245

61. 1-hexadecanoyl-sn-glycerol 3-phosphate O-acyltransferase (n-C16:0) (AGPAT160), EC 2.3.1.51
   1-hexadecanoyl-sn-glycerol 3-phosphate + Palmitoyl-ACP (n-C16:0ACP) → acyl carrier protein + 1,2-dihexadecanoyl-sn-glycerol 3-phosphate  (cytosol)
   Genes: WP_000965712.1 or ECAA86_RS07115

62. Lysophospholipase L1 (2-acylglycerophosphotidate, n-C16:0) (LPLIPAL1A160), EC 3.1.1.5
   1-hexadecanoyl-sn-glycerol 3-phosphate + H2O → Glycerol 3-phosphate + H+ + Hexadecanoate (n-C16:0)  (cytosol)
   Genes: ECAA86_RS03075 or WP_000487669.1

63. glycerol-3-phosphate acyltransferase (C16:1) (G3PAT161), EC 2.3.1.15
   Glycerol 3-phosphate + cis-hexadec-9-enoyl-[acyl-carrier protein] (n-C16:1) → 1-hexadec-9-enoyl-sn-glycerol 3-phosphate + acyl carrier protein  (cytosol)
   Genes: (WP_001272796.1 or ECAA86_RS01910) or (ECAA86_RS06900 and ECAA86_RS16080)

64. 1-hexadec-7-enoyl-sn-glycerol 3-phosphate O-acyltransferase (n-C16:1) (AGPAT161), EC 2.3.1.51
   1-hexadec-9-enoyl-sn-glycerol 3-phosphate + cis-hexadec-9-enoyl-[acyl-carrier protein] (n-C16:1) → acyl carrier protein + 1,2-dihexadec-9-enoyl-sn-glycerol 3-phosphate  (cytosol)
   Genes: WP_000965712.1 or ECAA86_RS07115

65. CDP-diacylglycerol synthetase (n-C16:1) (DASYN161), EC 2.7.7.41
   CTP + H+ + 1,2-dihexadec-9-enoyl-sn-glycerol 3-phosphate → CDP-1,2-dihexadec-9-enoylglycerol + Diphosphate  (cytosol)
   Genes: ECAA86_RS20215 or WP_000922438.1

66. CDP-Diacylglycerol pyrophostatase (n-C16:1) (CDAPPA161), EC 3.6.1.26
   CDP-1,2-dihexadec-9-enoylglycerol + H2O → CMP + 2 H+ + 1,2-dihexadec-9-enoyl-sn-glycerol 3-phosphate  (cytosol)
   Genes: WP_001296622.1 or ECAA86_RS02540

67. Phosphatidylglycerol synthase (n-C16:1) (PGSA161), EC 2.7.8.5
   CDP-1,2-dihexadec-9-enoylglycerol + Glycerol 3-phosphate → CMP + H+ + Phosphatidylglycerophosphate (dihexadec-9-enoyl, n-C16:1)  (cytosol)
   Genes: ECAA86_RS12340 or WP_001160188.1

68. phosphatidylglycerol phosphate phosphatase (n-C16:1) (PGPP161), EC 3.1.3.27
   H2O + Phosphatidylglycerophosphate (dihexadec-9-enoyl, n-C16:1) → Phosphatidylglycerol (dihexadec-9-enoyl, n-C16:1) + phosphate  (cytosol)
   Genes: (ECAA86_RS19310 or WP_000154050.1) or (ECAA86_RS14995 or WP_001256547.1)

69. Phosphatidylserine syntase (n-C16:1) (PSSA161), EC 2.7.8.8
   CDP-1,2-dihexadec-9-enoylglycerol + L-serine → CMP + H+ + phosphatidylserine (dihexadec-9-enoyl, n-C16:1)  (cytosol)
   Genes: ECAA86_RS09340

70. Phosphatidylserine decarboxylase (n-C16:1) (PSD161), EC 4.1.1.65
   H+ + phosphatidylserine (dihexadec-9-enoyl, n-C16:1) → CO2 + phosphatidylethanolamine (dihexadec-9enoyl, n-C16:1)  (cytosol)
   Genes: ECAA86_RS01245

71. Lysophospholipase L1 (2-acylglycerophosphotidate, n-C16:1) (LPLIPAL1A161), EC 3.1.1.5
   1-hexadec-9-enoyl-sn-glycerol 3-phosphate + H2O → Glycerol 3-phosphate + H+ + Hexadecenoate (n-C16:1)  (cytosol)
   Genes: ECAA86_RS03075 or WP_000487669.1

72. glycerol-3-phosphate acyltransferase (C18:0) (G3PAT180), EC 2.3.1.15
   Glycerol 3-phosphate + Octadecanoyl-ACP (n-C18:0ACP) → 1-octadecanoyl-sn-glycerol 3-phosphate + acyl carrier protein  (cytosol)
   Genes: (ECAA86_RS01910 or WP_001272796.1) or (ECAA86_RS16080 and ECAA86_RS06900)

73. stearoyl-1-acylglycerol-3-phosphate O-acyltransferase (ACOAAGPAT180), EC 2.3.1.51
   1-octadecanoyl-sn-glycerol 3-phosphate + Stearoyl-CoA (n-C18:0CoA) → CoA + 1,2-dioctadecanoyl-sn-glycerol 3-phosphate  (cytosol)
   Genes: WP_000965712.1 or ECAA86_RS07115

74. CDP-diacylglycerol synthetase (n-C18:0) (DASYN180), EC 2.7.7.41
   CTP + H+ + 1,2-dioctadecanoyl-sn-glycerol 3-phosphate → CDP-1,2-dioctadecanoylglycerol + Diphosphate  (cytosol)
   Genes: ECAA86_RS20215 or WP_000922438.1

75. CDP-Diacylglycerol pyrophostatase (n-C18:0) (CDAPPA180), EC 3.6.1.26
   CDP-1,2-dioctadecanoylglycerol + H2O → CMP + 2 H+ + 1,2-dioctadecanoyl-sn-glycerol 3-phosphate  (cytosol)
   Genes: ECAA86_RS02540 or WP_001296622.1

76. Phosphatidylglycerol synthase (n-C18:0) (PGSA180), EC 2.7.8.5
   CDP-1,2-dioctadecanoylglycerol + Glycerol 3-phosphate → CMP + H+ + Phosphatidylglycerophosphate (dioctadecanoyl, n-C18:0)  (cytosol)
   Genes: WP_001160188.1 or ECAA86_RS12340

77. phosphatidylglycerol phosphate phosphatase (n-C18:0) (PGPP180), EC 3.1.3.27
   H2O + Phosphatidylglycerophosphate (dioctadecanoyl, n-C18:0) → Phosphatidylglycerol (dioctadecanoyl, n-C18:0) + phosphate  (cytosol)
   Genes: (WP_000154050.1 or ECAA86_RS19310) or (ECAA86_RS14995 or WP_001256547.1)

78. Phosphatidylserine syntase (n-C18:0) (PSSA180), EC 2.7.8.8
   CDP-1,2-dioctadecanoylglycerol + L-serine → CMP + H+ + phosphatidylserine (dioctadecanoyl, n-C18:0)  (cytosol)
   Genes: ECAA86_RS09340

79. Phosphatidylserine decarboxylase (n-C18:0) (PSD180), EC 4.1.1.65
   H+ + phosphatidylserine (dioctadecanoyl, n-C18:0) → CO2 + phosphatidylethanolamine (dioctadecanoyl, n-C18:0)  (cytosol)
   Genes: ECAA86_RS01245

80. 1-octadecanoyl-sn-glycerol 3-phosphate O-acyltransferase (n-C18:0) (AGPAT180), EC 2.3.1.51
   1-octadecanoyl-sn-glycerol 3-phosphate + Octadecanoyl-ACP (n-C18:0ACP) → acyl carrier protein + 1,2-dioctadecanoyl-sn-glycerol 3-phosphate  (cytosol)
   Genes: WP_000965712.1 or ECAA86_RS07115

81. Lysophospholipase L1 (2-acylglycerophosphotidate, n-C18:0) (LPLIPAL1A180), EC 3.1.1.5
   1-octadecanoyl-sn-glycerol 3-phosphate + H2O → Glycerol 3-phosphate + H+ + octadecanoate (n-C18:0)  (cytosol)
   Genes: ECAA86_RS03075 or WP_000487669.1

82. glycerol-3-phosphate acyltransferase (C18:1) (G3PAT181), EC 2.3.1.15
   Glycerol 3-phosphate + cis-octadec-11-enoyl-[acyl-carrier protein] (n-C18:1) → 1-octadec-11-enoyl-sn-glycerol 3-phosphate + acyl carrier protein  (cytosol)
   Genes: (WP_001272796.1 or ECAA86_RS01910) or (ECAA86_RS16080 and ECAA86_RS06900)

83. 1-octadec-7-enoyl-sn-glycerol 3-phosphate O-acyltransferase (n-C18:1) (AGPAT181), EC 2.3.1.51
   1-octadec-11-enoyl-sn-glycerol 3-phosphate + cis-octadec-11-enoyl-[acyl-carrier protein] (n-C18:1) → acyl carrier protein + 1,2-dioctadec-11-enoyl-sn-glycerol 3-phosphate  (cytosol)
   Genes: WP_000965712.1 or ECAA86_RS07115

84. CDP-diacylglycerol synthetase (n-C18:1) (DASYN181), EC 2.7.7.41
   CTP + H+ + 1,2-dioctadec-11-enoyl-sn-glycerol 3-phosphate → CDP-1,2-dioctadec-11-enoylglycerol + Diphosphate  (cytosol)
   Genes: ECAA86_RS20215 or WP_000922438.1

85. CDP-Diacylglycerol pyrophostatase (n-C18:1) (CDAPPA181), EC 3.6.1.26
   CDP-1,2-dioctadec-11-enoylglycerol + H2O → CMP + 2 H+ + 1,2-dioctadec-11-enoyl-sn-glycerol 3-phosphate  (cytosol)
   Genes: ECAA86_RS02540 or WP_001296622.1

86. Phosphatidylglycerol synthase (n-C18:1) (PGSA181), EC 2.7.8.5
   CDP-1,2-dioctadec-11-enoylglycerol + Glycerol 3-phosphate → CMP + H+ + Phosphatidylglycerophosphate (dioctadec-11-enoyl, n-C18:1)  (cytosol)
   Genes: WP_001160188.1 or ECAA86_RS12340

87. phosphatidylglycerol phosphate phosphatase (n-C18:1) (PGPP181), EC 3.1.3.27
   H2O + Phosphatidylglycerophosphate (dioctadec-11-enoyl, n-C18:1) → Phosphatidylglycerol (dioctadec-11-enoyl, n-C18:1) + phosphate  (cytosol)
   Genes: (ECAA86_RS19310 or WP_000154050.1) or (ECAA86_RS14995 or WP_001256547.1)

88. Phosphatidylserine syntase (n-C18:1) (PSSA181), EC 2.7.8.8
   CDP-1,2-dioctadec-11-enoylglycerol + L-serine → CMP + H+ + phosphatidylserine (dioctadec-11-enoyl, n-C18:1)  (cytosol)
   Genes: ECAA86_RS09340

89. Phosphatidylserine decarboxylase (n-C18:1) (PSD181), EC 4.1.1.65
   H+ + phosphatidylserine (dioctadec-11-enoyl, n-C18:1) → CO2 + phosphatidylethanolamine (dioctadec-11-enoyl, n-C18:1)  (cytosol)
   Genes: ECAA86_RS01245

90. Lysophospholipase L1 (2-acylglycerophosphotidate, n-C18:1) (LPLIPAL1A181), EC 3.1.1.5
   1-octadec-11-enoyl-sn-glycerol 3-phosphate + H2O → Glycerol 3-phosphate + H+ + octadecenoate (n-C18:1)  (cytosol)
   Genes: WP_000487669.1 or ECAA86_RS03075

91. anteisopentadecanoyl-glycerol-3-phosphate O-acyltransferase (G3PATAI15), EC 2.3.1.15
   fa4coa,Anteiso-C15:0 CoA Anteisopentadecanoyl-CoA + Glycerol 3-phosphate + H+ → 1-anteisopentadecanoyl-sn-glycerol 3-phosphate (12-methyl-tetradecanoyl, anteiso-C15) + CoA  (cytosol)
   Genes: (ECAA86_RS01910 or WP_001272796.1) or (ECAA86_RS16080 and ECAA86_RS06900)

92. anteisopentadecanoyl-1-acylglycerol-3-phosphate O-acyltransferase (ACOAAGPATAI15), EC 2.3.1.51
   1-anteisopentadecanoyl-sn-glycerol 3-phosphate (12-methyl-tetradecanoyl, anteiso-C15) + fa4coa,Anteiso-C15:0 CoA Anteisopentadecanoyl-CoA → CoA + H+ + 1,2-dianteisopentadecanoyl-sn-glycerol 3-phosphate (12-methyl-tetradecanoyl, anteiso-C15)  (cytosol)
   Genes: ECAA86_RS07115 or WP_000965712.1

93. anteisopentadecanoyl-phosphatidate cytidylyltransferase (DASYNAI15), EC 2.7.7.41
   CTP + H+ + 1,2-dianteisopentadecanoyl-sn-glycerol 3-phosphate (12-methyl-tetradecanoyl, anteiso-C15) → CDP-1,2-dianteisopentadecanoylglycerol (12-methyl-tetradecanoyl, anteiso-C15) + Diphosphate  (cytosol)
   Genes: ECAA86_RS20215 or WP_000922438.1

94. anteisopentadecanoyl-CDPdiacylglycerolsn-glycerol-3-phosphate 3-phosphatidyltransferase (PGSAAI15), EC 2.7.8.5
   CDP-1,2-dianteisopentadecanoylglycerol (12-methyl-tetradecanoyl, anteiso-C15) + Glycerol 3-phosphate → CMP + H+ + Phosphatidylglycerophosphate (12-methyl-tetradecanoyl, anteiso-C15)  (cytosol)
   Genes: ECAA86_RS12340 or WP_001160188.1

95. anteisopentadecanoyl-Phosphatidylglycerophosphate phosphohydrolase (PGPPAI15), EC 3.1.3.27
   H2O + Phosphatidylglycerophosphate (12-methyl-tetradecanoyl, anteiso-C15) → Phosphatidylglycerol (12-methyl-tetradecanoyl, anteiso-C15) + phosphate  (cytosol)
   Genes: (ECAA86_RS19310 or WP_000154050.1) or (ECAA86_RS14995 or WP_001256547.1)

96. anteisopentadecanoyl-CDPdiacylglycerol-serine O-phosphatidyltransferase (PSSAAI15), EC 2.7.8.8
   CDP-1,2-dianteisopentadecanoylglycerol (12-methyl-tetradecanoyl, anteiso-C15) + L-serine → CMP + H+ + Phosphatidylserine (12-methyl-tetradecanoyl, anteiso-C15)  (cytosol)
   Genes: ECAA86_RS09340

97. anteisopentadecanoyl-phosphatidylserine decarboxylase (PSDAI15), EC 4.1.1.65
   H+ + Phosphatidylserine (12-methyl-tetradecanoyl, anteiso-C15) → CO2 + Phosphatidylethanolamine (12-methyl-tetradecanoyl, anteiso-C15)  (cytosol)
   Genes: ECAA86_RS01245

98. anteisoheptadecanoyl-glycerol-3-phosphate O-acyltransferase (G3PATAI17), EC 2.3.1.15
   fa12coa,Anteiso-C17:0 CoA Anteisoheptadecanoyl-CoA + Glycerol 3-phosphate → 1-anteisoheptadecanoyl-sn-glycerol 3-phosphate (14-methyl-hexadecanoyl, anteiso-C17) + CoA  (cytosol)
   Genes: (ECAA86_RS01910 or WP_001272796.1) or (ECAA86_RS06900 and ECAA86_RS16080)

99. anteisoheptadecanoyl-1-acylglycerol-3-phosphate O-acyltransferase (ACOAAGPATAI17), EC 2.3.1.51
   1-anteisoheptadecanoyl-sn-glycerol 3-phosphate (14-methyl-hexadecanoyl, anteiso-C17) + fa12coa,Anteiso-C17:0 CoA Anteisoheptadecanoyl-CoA → CoA + 1,2-dianteisoheptadecanoyl-sn-glycerol 3-phosphate (14-methyl-hexadecanoyl, anteiso-C17)  (cytosol)
   Genes: WP_000965712.1 or ECAA86_RS07115

100. anteisoheptadecanoyl-phosphatidate cytidylyltransferase (DASYNAI17), EC 2.7.7.41
   CTP + H+ + 1,2-dianteisoheptadecanoyl-sn-glycerol 3-phosphate (14-methyl-hexadecanoyl, anteiso-C17) → CDP-1,2-dianteisoheptadecanoylglycerol (14-methyl-hexadecanoyl, anteiso-C17) + Diphosphate  (cytosol)
   Genes: WP_000922438.1 or ECAA86_RS20215

101. anteisoheptadecanoyl-CDPdiacylglycerolsn-glycerol-3-phosphate 3-phosphatidyltransferase (PGSAAI17), EC 2.7.8.5
   CDP-1,2-dianteisoheptadecanoylglycerol (14-methyl-hexadecanoyl, anteiso-C17) + Glycerol 3-phosphate → CMP + H+ + Phosphatidylglycerophosphate (14-methyl-hexadecanoyl, anteiso-C17)  (cytosol)
   Genes: ECAA86_RS12340 or WP_001160188.1

102. anteisoheptadecanoyl-Phosphatidylglycerophosphate phosphohydrolase (PGPPAI17), EC 3.1.3.27
   H2O + Phosphatidylglycerophosphate (14-methyl-hexadecanoyl, anteiso-C17) → Phosphatidylglycerol (14-methyl-hexadecanoyl, anteiso-C17) + phosphate  (cytosol)
   Genes: (ECAA86_RS19310 or WP_000154050.1) or (WP_001256547.1 or ECAA86_RS14995)

103. anteisoheptadecanoyl-CDPdiacylglycerol-serine O-phosphatidyltransferase (PSSAAI17), EC 2.7.8.8
   CDP-1,2-dianteisoheptadecanoylglycerol (14-methyl-hexadecanoyl, anteiso-C17) + L-serine → CMP + H+ + Phosphatidylserine (14-methyl-hexadecanoyl, anteiso-C17)  (cytosol)
   Genes: ECAA86_RS09340

104. anteisoheptadecanoyl-phosphatidylserine decarboxylase (PSDAI17), EC 4.1.1.65
   H+ + Phosphatidylserine (14-methyl-hexadecanoyl, anteiso-C17) → CO2 + Phosphatidylethanolamine (14-methyl-hexadecanoyl, anteiso-C17)  (cytosol)
   Genes: ECAA86_RS01245